Pyrimidine metabolism in Helicobacter cetorum MIT 99-5656
Subsystem of KBase model GCF_000259275.1, a genome-scale metabolic model of Helicobacter cetorum MIT 99-5656. It holds 24 reactions and 20 genes.
The model file names no subsystems; reactions are grouped by the subsystem or pathway that their identifiers have in BiGG, VMH, KEGG or MetaCyc, so a group may be only a fragment of its pathway.

1. Orotidine-5'-phosphate:diphosphate phospho-alpha-D-ribosyl-transferase, EC 2.4.2.10
   PRPP + Orotate => PPi + H+ + Orotidylic acid  (cytosol)
   Genes: HCD_RS00405

2. orotidine-5'-phosphate carboxy-lyase (UMP-forming), EC 4.1.1.23
   H+ + Orotidylic acid => CO2 + UMP  (cytosol)
   Genes: HCD_RS00025

3. (S)-Dihydroorotate amidohydrolase, EC 3.5.2.3
   H2O + S-Dihydroorotate <=> H+ + N-Carbamoyl-L-aspartate  (cytosol)
   Genes: HCD_RS01345

4. hydrogen-carbonate:L-glutamine amido-ligase (ADP-forming, carbamate-phosphorylating), EC 6.3.5.5
   H2O + 2 ATP + L-Glutamine + H2CO3 => 2 ADP + Phosphate + L-Glutamate + 2 H+ + Carbamoylphosphate  (cytosol)
   Genes: HCD_RS05890 and HCD_RS03395

5. Carbamoyl-phosphate:L-aspartate carbamoyltransferase, EC 2.1.3.2
   L-Aspartate + Carbamoylphosphate => Phosphate + H+ + N-Carbamoyl-L-aspartate  (cytosol)
   Genes: HCD_RS06455

6. ATP:CDP phosphotransferase, EC 2.7.4.6
   ATP + CDP <=> ADP + CTP  (cytosol)
   Genes: HCD_RS00285

7. UTP:ammonia ligase(ADP-forming), EC 6.3.4.2
   ATP + NH3 + UTP <=> ADP + Phosphate + CTP + 2 H+  (cytosol)
   Genes: HCD_RS02100

8. CTP aminohydrolase, EC 3.5.4.13
   H2O + CTP + H+ => NH3 + UTP  (cytosol)
   Genes: HCD_RS07520

9. UTP:L-glutamine amido-ligase (ADP-forming), EC 6.3.4.2
   H2O + ATP + L-Glutamine + UTP => ADP + Phosphate + L-Glutamate + CTP + 2 H+  (cytosol)
   Genes: HCD_RS02100

10. ATP:UDP phosphotransferase, EC 2.7.4.6
   ATP + UDP <=> ADP + UTP  (cytosol)
   Genes: HCD_RS00285

11. CTP diphosphohydrolase (diphosphate-forming), EC 3.6.1.-, 3.6.1.65, 3.6.1.8
   PPi + CMP + 2 H+ => H2O + CTP  (cytosol)

12. ATP:dCDP phosphotransferase, EC 2.7.4.6
   ATP + dCDP <=> ADP + dCTP  (cytosol)
   Genes: HCD_RS00285

13. dCTP aminohydrolase, EC 3.5.4.13
   H2O + H+ + dCTP => NH3 + dUTP  (cytosol)
   Genes: HCD_RS07520

14. ATP:dUDP phosphotransferase, EC 2.7.4.6
   ATP + dUDP <=> ADP + dUTP  (cytosol)
   Genes: HCD_RS00285

15. dUTP nucleotidohydrolase, EC 3.6.1.19, 3.6.1.23
   H2O + dUTP => PPi + 2 H+ + dUMP  (cytosol)
   Genes: HCD_RS01795

16. 2'-Deoxyuridine 5'-monophosphate phosphohydrolase, EC 3.1.3.5
   H2O + dUMP => Phosphate + Deoxyuridine  (cytosol)
   Genes: HCD_RS05945

17. deoxyuridine:orthophosphate 2-deoxy-D-ribosyltransferase, EC 2.4.2.1, 2.4.2.23, 2.4.2.3
   Phosphate + Deoxyuridine <=> Uracil + deoxyribose-1-phosphate  (cytosol)
   Genes: HCD_RS02790

18. uracil hydro-lyase (adding D-ribose 5-phosphate;pseudouridine-5'-phosphate-forming), EC 3.2.-.-, 4.2.1.70
   Uracil + ribose-5-phosphate => H2O + Pseudouridine 5'-phosphate  (cytosol)
   Genes: HCD_RS02540 or (HCD_RS02110 and HCD_RS06865 and HCD_RS05005)

19. 5,10-methylenetetrahydrofolate,NADPH:dUMP C-methyltransferase, EC 2.1.1.148
   5-10-Methylenetetrahydrofolate + dUMP + FADH2 => FAD + H+ + Tetrahydrofolate + dTMP  (cytosol)

20. ATP:dTMP phosphotransferase, EC 2.7.4.12, 2.7.4.13, 2.7.4.9
   ATP + H+ + dTMP <=> ADP + dTDP  (cytosol)
   Genes: HCD_RS04370

21. ATP:dTDP phosphotransferase, EC 2.7.4.6
   ATP + dTDP <=> ADP + TTP  (cytosol)
   Genes: HCD_RS00285

22. 2'-Deoxycytidine diphosphate:oxidized-thioredoxin 2'-oxidoreductase, EC 1.17.4.1
   CDP + trdrd => H2O + dCDP + trdox  (cytosol)
   Genes: HCD_RS02555 or HCD_RS05240

23. NADPH:oxidized-thioredoxin oxidoreductase, EC 1.6.4.5, 1.8.1.9
   NADPH + H+ + trdox <=> NADP + trdrd  (cytosol)
   Genes: HCD_RS05765

24. 2'-Deoxyuridine 5'-diphosphate:oxidized-thioredoxin 2'-oxidoreductase, EC 1.17.4.1
   UDP + trdrd => H2O + dUDP + trdox  (cytosol)
   Genes: HCD_RS02555 or HCD_RS05240

Genes: HCD_RS00285, HCD_RS00025, HCD_RS00405, HCD_RS01345, HCD_RS02540, HCD_RS02110, HCD_RS06865, HCD_RS05005, HCD_RS02100, HCD_RS06455, HCD_RS07520, HCD_RS05890, HCD_RS03395, HCD_RS02555, HCD_RS05240, HCD_RS05945, HCD_RS02790, HCD_RS01795, HCD_RS04370, HCD_RS05765